Path2Models BMID000000141199: Benzoxazinoid biosynthesis
Organism: Desulfurivibrio alkaliphilus (strain DSM 19089 / UNIQEM U267 / AHT2)
1 reaction and 3 genes.
The model assigns no subsystems; reactions are grouped by the KEGG pathway of their KEGG reaction, so a group may be only a fragment of its pathway. Arrows are two-way because the pipeline did not curate directions.

1. (1S,2R)-1-C-(indol-3-yl)glycerol 3-phosphate D-glyceraldehyde-3-phosphate-lyase (MNXR5141_i), EC 4.1.2.8, 4.2.1.20
   indole + D-glyceraldehyde 3-phosphate ⇌ (1S,2R)-1-C-(indol-3-yl)glycerol 3-phosphate(2-)  (intracellular)
   Genes: DaAHT2_1366 or MetaCyc_GHTX_1400_MONOMER or MetaCyc_GHTX_931_MONOMER

Genes: DaAHT2_1366, MetaCyc_GHTX_1400_MONOMER, MetaCyc_GHTX_931_MONOMER